Model Exported from COBRA Toolbox (LucianaMartins26/DielModels): Cyanoamino acid metabolism
Organism: Arabidopsis thaliana
11 reactions and 21 genes.

1. glycine hydroxymethyltransferase, putative / serine hydroxymethyltransferase, putative / serine/threonine aldolase, putative, EC 2.1.2.1
   5,10-Methylenetetrahydrofolate + Glycine_m + H2O_m <-> L-Serine_m + Tetrahydrofolate  (unknownCompartment5)
   Genes: SHM6 or SHM7 or EDA36 or SHM4 or SHM3 or SHM1

2. gamma-glutamyltranspeptidase family protein, EC 2.3.2.2
   3-Cyano-L-alanine + L-Glutamate_c -> H2O_c + gamma-Glutamyl-beta-cyanoalanine  (unknownCompartment3)
   Genes: GGT1

3. asparaginase, EC 3.5.1.38
   H2O_c + L-Asparagine -> L-Aspartate_c + NH3_c  (unknownCompartment3)

4. nitrilase 2 (NIT2), EC 3.5.5.2, 3.5.5.5, 3.5.5.7
   2 H2O_c + Nitrile -> Carboxylate + NH3_c  (unknownCompartment3)

5. glycine hydroxymethyltransferase, putative / serine hydroxymethyltransferase, putative / serine/threonine aldolase, putative, EC 2.1.2.1
   5,10-Methylenetetrahydrofolate + Glycine_c + H2O_c -> L-Serine_c + Tetrahydrofolate  (unknownCompartment3)
   Genes: SHM6 or SHM7 or EDA36 or SHM4 or SHM3 or SHM1 Closed in the default model.

6. nitrilase 2 (NIT2), EC 3.5.5.1
   2 H2O_c + gamma-Amino-gamma-cyanobutanoate -> Glutamate + NH3_c  (unknownCompartment3)
   Genes: NIT2 or NIT3 or NIT4

7. gamma-glutamyltranspeptidase family protein, EC 2.3.2.2
   3-Cyano-L-alanine + Glutamate -> CO2_c + H2O_c + gamma-Glutamyl-beta-aminopropiononitrile  (unknownCompartment3)
   Genes: GGT1

8. nitrilase 2 (NIT2), EC 3.5.5.1
   2 H2O_c + alpha-Aminopropiononitrile -> Alanine + NH3_c  (unknownCompartment3)
   Genes: NIT2 or NIT3 or NIT4

9. glycosyl hydrolase family 3 protein, EC 3.2.1.21
   Cyanoglycoside + H2O_c -> Cyanohydrin + Glucose  (unknownCompartment3)
   Genes: BXL2 or BGLU40 or BGLU15 or BGLU17 or BGLU44 or AT3G47000 or AT3G47050 or BGLU12 or BGLU13

10. (R)-mandelonitrile lyase, putative / (R)-oxynitrilase, putative, EC 4.1.2.10, 4.1.2.11
   Cyanohydrin -> Aldehyde + Cyanide  (unknownCompartment3)
   Genes: AT1G73050 or SCPL27

11. (R)-mandelonitrile lyase, putative / (R)-oxynitrilase, putative, EC 4.1.2.10, 4.1.2.11
   Cyanohydrin -> Cyanide + Ketone  (unknownCompartment3)
   Genes: AT1G73050 or SCPL27